One subsystem of KBase model GCF_000328765.2, a genome-scale metabolic model of Tepidanaerobacter acetatoxydans Re1: 4 reactions and 1 gene.
The model file names no subsystems; reactions are grouped by the subsystem or pathway that their identifiers have in BiGG, VMH, KEGG or MetaCyc, so a group may be only a fragment of its pathway.

- 3-Hydroxypropanoyl-CoA ⇌ H2O + Acrylyl-CoA in the cytosol. 3-Hydroxypropionyl-CoA hydro-lyase (EC 4.2.1.116, 4.2.1.17), encoded by TEPIRE1_RS09100. KEGG R03045.
- NADH + CO2 + Acetyl-CoA → NAD + CoA + 3-Oxopropanoate in the cytosol. 3-Oxopropanoate:NAD+ oxidoreductase (decarboxylating, CoA-acetylating) (EC 1.2.1.18, 1.2.1.27), no gene assigned. KEGG R00705.
- L-Alanine + 3-Oxopropanoate → Pyruvate + beta-Alanine in the cytosol. L-Alanine:3-oxopropanoate aminotransferase (EC 2.6.1.18), no gene assigned. KEGG R00907.
- ATP + beta-Alanine + Pantoate → PPi + AMP + 2 H+ + PAN in the cytosol. (R)-Pantoate:beta-alanine ligase (AMP-forming) (EC 6.3.2.1), no gene assigned. KEGG R02473.

Subsystem: beta-Alanine metabolism